Glycerophospholipid metabolism - Xanthomonas citri pv. citri UI7
KEGG pathway xcu00564
Organism: Xanthomonas citri pv. citri UI7 (Prokaryotes > Bacteria > other Gammaproteobacteria > Xanthomonas)
Genes are placed on KEGG's reference pathway by orthology. The organism may not use every step.
Class: Metabolism > Lipid metabolism

Phosphatidylethanolamine (PE) biosynthesis, PA => PS => PE (module M00093, complete in this genome)
1. Phosphatidate => CDP-diacylglycerol. CTP + Phosphatidate <=> Diphosphate + CDP-diacylglycerol (R01799, EC 2.7.7.41). Catalysed by phosphatidate cytidylyltransferase: J159_01558, J159_00639.
2. CDP-diacylglycerol => Phosphatidylserine. CDP-diacylglycerol + L-Serine <=> CMP + Phosphatidylserine (R01800, EC 2.7.8.8). Catalysed by CDP-diacylglycerol---serine O-phosphatidyltransferase: J159_03722, J159_02193.
3. Phosphatidylserine => Phosphatidylethanolamine. Phosphatidylserine <=> Phosphatidylethanolamine + CO2 (R02055, EC 4.1.1.65). Catalysed by phosphatidylserine decarboxylase: J159_02893.

Further reactions
  1,2-Diacyl-sn-glycerol => Phosphatidate. ATP + 1,2-Diacyl-sn-glycerol <=> ADP + Phosphatidate (R02240, EC 2.7.1.107). Catalysed by diacylglycerol kinase (ATP): J159_00961.
  Phosphatidylcholine => Choline phosphate + 1,2-Diacyl-sn-glycerol. Phosphatidylcholine + H2O <=> 1,2-Diacyl-sn-glycerol + Choline phosphate (R01312, EC 3.1.4.3). Catalysed by phospholipase C: J159_01147, J159_03317.
  Phosphatidylcholine => 1-Acyl-sn-glycero-3-phosphocholine. Phosphatidylcholine + H2O <=> 1-Acyl-sn-glycero-3-phosphocholine + Fatty acid (R01315, EC 3.1.1.4). Catalysed by phospholipase A1/A2: J159_01606.
  Phosphatidylcholine => 2-Acyl-sn-glycero-3-phosphocholine. Phosphatidylcholine + H2O <=> 2-Acyl-sn-glycero-3-phosphocholine + Fatty acid (R01316, EC 3.1.1.32). Catalysed by phospholipase A1/A2: J159_01606.
  sn-Glycero-3-phosphocholine => sn-Glycerol 3-phosphate + Choline. sn-Glycero-3-phosphocholine + H2O <=> Choline + sn-Glycerol 3-phosphate (R01030, EC 3.1.4.46). Catalysed by glycerophosphoryl diester phosphodiesterase: J159_01278, J159_04500.
  sn-Glycerol 3-phosphate <=> Glycerone phosphate. sn-Glycerol 3-phosphate + NAD+ <=> Glycerone phosphate + NADH + H+ (R00842, EC 1.1.1.94). Catalysed by glycerol-3-phosphate dehydrogenase (NAD(P)+): J159_00337.
  1-Acyl-sn-glycerol 3-phosphate => Phosphatidate. Phosphatidate + CoA <=> 1-Acyl-sn-glycerol 3-phosphate + Acyl-CoA (R02241, EC 2.3.1.51). Catalysed by 1-acyl-sn-glycerol-3-phosphate acyltransferase: J159_04227.
  sn-Glycerol 3-phosphate <=> Glycerone phosphate. sn-Glycerol 3-phosphate + NADP+ <=> Glycerone phosphate + NADPH + H+ (R00844, EC 1.1.1.94). Catalysed by glycerol-3-phosphate dehydrogenase (NAD(P)+): J159_00337.
  sn-Glycerol 3-phosphate <=> Glycerone phosphate. sn-Glycerol 3-phosphate + FAD <=> Glycerone phosphate + FADH2 (R00848, EC 1.1.5.3). Catalysed by glycerol-3-phosphate dehydrogenase: J159_00479.
  sn-Glycerol 3-phosphate => 1-Acyl-sn-glycerol 3-phosphate. sn-Glycerol 3-phosphate + Acyl-CoA <=> 1-Acyl-sn-glycerol 3-phosphate + CoA (R00851, EC 2.3.1.15). Catalysed by glycerol-3-phosphate O-acyltransferase: J159_04399.
  Phosphatidylserine => 2-Acyl-sn-glycero-3-phosphoserine. Phosphatidylserine + H2O <=> 2-Acyl-sn-glycero-3-phosphoserine + Fatty acid (R04034, EC 3.1.1.32). Catalysed by phospholipase A1/A2: J159_01606.
  Phosphatidylethanolamine => Ethanolamine phosphate + 1,2-Diacyl-sn-glycerol. Phosphatidylethanolamine + H2O <=> 1,2-Diacyl-sn-glycerol + Ethanolamine phosphate (R02052, EC 3.1.4.3). Catalysed by phospholipase C: J159_01147, J159_03317.
  Ethanolamine <=> Acetaldehyde. Ethanolamine <=> Acetaldehyde + Ammonia (R00749, EC 4.3.1.7). Catalysed by ethanolamine ammonia-lyase large subunit: J159_02524; ethanolamine ammonia-lyase small subunit: J159_02525.
  Phosphatidylethanolamine => 1-Acyl-sn-glycero-3-phosphoethanolamine. Phosphatidylethanolamine + H2O <=> 1-Acyl-sn-glycero-3-phosphoethanolamine + Fatty acid (R02053, EC 3.1.1.4). Catalysed by phospholipase A1/A2: J159_01606.
  sn-Glycero-3-phosphoethanolamine => Ethanolamine + sn-Glycerol 3-phosphate. sn-Glycero-3-phosphoethanolamine + H2O <=> Ethanolamine + sn-Glycerol 3-phosphate (R01470, EC 3.1.4.46). Catalysed by glycerophosphoryl diester phosphodiesterase: J159_01278, J159_04500.
  Phosphatidylethanolamine => 2-Acyl-sn-glycero-3-phosphoethanolamine. Phosphatidylethanolamine + H2O <=> 2-Acyl-sn-glycero-3-phosphoethanolamine + Fatty acid (R02054, EC 3.1.1.32). Catalysed by phospholipase A1/A2: J159_01606.
  CDP-diacylglycerol => Phosphatidylglycerophosphate. CDP-diacylglycerol + sn-Glycerol 3-phosphate <=> CMP + Phosphatidylglycerophosphate (R01801, EC 2.7.8.5). Catalysed by CDP-diacylglycerol---glycerol-3-phosphate 3-phosphatidyltransferase: J159_00632, J159_02241.
  Phosphatidylglycerophosphate => Phosphatidylglycerol. Phosphatidylglycerophosphate + H2O <=> Phosphatidylglycerol + Orthophosphate (R02029, EC 3.1.3.27). Catalysed by phosphatidylglycerophosphatase C: J159_00602.
  Phosphatidylglycerol => 1,2-Diacyl-sn-glycerol + 1,2-Diacyl-sn-glycerol. Phosphatidylglycerol + H2O <=> 1,2-Diacyl-sn-glycerol + sn-Glycerol 3-phosphate (R02027, EC 3.1.4.3). Catalysed by phospholipase C: J159_01147, J159_03317.
  Phosphatidylglycerol => Cardiolipin. 2 Phosphatidylglycerol <=> Cardiolipin + Glycerol (R07390, EC 2.7.8.-). Catalysed by cardiolipin synthase A/B: J159_04280, J159_04442, J159_00125.
  Phosphatidylglycerol => Cardiolipin. Phosphatidylglycerol + Phosphatidylethanolamine <=> Cardiolipin + Ethanolamine (R11062, EC 2.7.8.-). Catalysed by cardiolipin synthase C: J159_03037.

Modules complete in this genome
  Phosphatidylethanolamine (PE) biosynthesis, PA => PS => PE (M00093)
